amygdalin and prunasin degradation in an organism or community that the file does not name
Subsystem of L_lactis_NZ9000 (DriesClose/Validation-PaRMMoSaHN), a genome-scale metabolic model of an organism or community that the file does not name. It holds 3 reactions and 1 gene.

1. (R)-Prunasin beta-D-glucohydrolase (rxn01860_c0), EC 3.2.1.118
   H2O + (R)-Prunasin → D-Glucose + Mandelonitrile  (cytosol)
   Genes: KDHFCO_01655
   KEGG R02558; MetaNetX MNXR107577

2. (R)-Prunasin beta-D-glucohydrolase (rxn15342_c0), EC 3.2.1.118
   H2O + (R)-Prunasin → beta-D-Glucose + Mandelonitrile  (cytosol)
   Genes: KDHFCO_01655

3. (R)-Prunasin beta-D-glucohydrolase (rxn15343_c0), EC 3.2.1.118
   H2O + (R)-Prunasin → Mandelonitrile + ALPHA-D-GLUCOSE  (cytosol)
   Genes: KDHFCO_01655